Limosilactobacillus_mucosae_MAG_02_testmultiplegenomes (TheMEMOLab/SalmonMicrobialGenomeAtlas_SMGA): Pantothenate and CoA biosynthesis
Organism: Limosilactobacillus mucosae
6 reactions and 4 genes.
The model file names no subsystems; reactions are grouped by the subsystem or pathway that their identifiers have in BiGG, VMH, KEGG or MetaCyc, so a group may be only a fragment of its pathway.

1. ATP dephospho CoA 3 phosphotransferase, EC 2.7.1.24
   ATP + Dephospho-CoA → H+ + ADP + CoA  (cytosol)
   Genes: Limosilactobacillus_mucosae_MAG_02__testmultiplegenomes.RAST.CDS.1153

2. Pantoate NADP plus 2 oxidoreductase, EC 1.1.1.169
   NADP+ + pant_R ⇌ H+ + NADPH + 2-Dehydropantoate  (cytosol)
   Genes: Limosilactobacillus_mucosae_MAG_02__testmultiplegenomes.RAST.CDS.616

3. CoA apo acyl carrier protein pantetheinephosphotransferase, EC 2.7.8.-, 2.7.8.7
   CoA + Apoprotein ⇌ Adenosine 3',5'-bisphosphate + ACP  (cytosol)
   Genes: Limosilactobacillus_mucosae_MAG_02__testmultiplegenomes.RAST.CDS.1185

4. 4 Phosphopantothenate L cysteine ligase, EC 6.3.2.5
   CTP + L-Cysteine + D-4'-Phosphopantothenate → 2 H+ + Diphosphate + CMP + N-((R)-4-Phosphopantothenoyl)-L-cysteine  (cytosol)
   Genes: Limosilactobacillus_mucosae_MAG_02__testmultiplegenomes.RAST.CDS.539

5. N R 4 Phosphopantothenoyl L cysteine carboxy lyase, EC 4.1.1.36
   H+ + N-((R)-4-Phosphopantothenoyl)-L-cysteine → CO2 + Pantetheine 4'-phosphate  (cytosol)
   Genes: Limosilactobacillus_mucosae_MAG_02__testmultiplegenomes.RAST.CDS.539

6. 4 Phosphopantothenate L cysteine ligase, EC 6.3.2.5, 6.3.2.51
   ATP + L-Cysteine + D-4'-Phosphopantothenate → 2 H+ + Diphosphate + AMP + N-((R)-4-Phosphopantothenoyl)-L-cysteine  (cytosol)
   Genes: Limosilactobacillus_mucosae_MAG_02__testmultiplegenomes.RAST.CDS.539

Genes: Limosilactobacillus_mucosae_MAG_02__testmultiplegenomes.RAST.CDS.1153, Limosilactobacillus_mucosae_MAG_02__testmultiplegenomes.RAST.CDS.616, Limosilactobacillus_mucosae_MAG_02__testmultiplegenomes.RAST.CDS.539, Limosilactobacillus_mucosae_MAG_02__testmultiplegenomes.RAST.CDS.1185